photoautotrophy (WiFuchs/cvmax): Reactions with no subsystem (part 4 of 6)
Organism: an organism or community that the file does not name
573 reactions and 361 genes.

reaction | equation | compartment | EC | gene rule | PMID
sulfite reductase (ferredoxin) | 6 Reduced ferredoxin + 6 H+ + HSO3 → 6 Oxidized ferredoxin + 3 H2O + Hydrogen sulfide | chloroplast | - | maker_Scaffold_261-augustus-gene-0.39 | -
L-serine hydro-lyase | H+ + Hydrogen sulfide + L-Serine → L-Cysteine + H2O | chloroplast | - | maker_Scaffold_732-augustus-gene-0.46 | -
thiamine thiazole synthase | Glycine + Hydrogen sulfide + NAD+ → 3 H2O + ADP-5-ethyl-4-methylthiazole-2-carboxylate + Nicotinamide | chloroplast | - | maker_Scaffold_5-augustus-gene-0.210 | -
2-(2-carboxy-4-methylthiazol-5-yl)ethyl phosphate synthase | H2O + ADP-5-ethyl-4-methylthiazole-2-carboxylate → AMP + 2 H+ + 2-(2-Carboxy-4-methylthiazol-5-yl)ethyl phosphate | chloroplast | - | - | -
thiamine-phosphate diphosphorylase | 2-Methyl-4-amino-5-hydroxymethylpyrimidine diphosphate + 2-(2-Carboxy-4-methylthiazol-5-yl)ethyl phosphate → CO2 + Diphosphate + Thiamin monophosphate | chloroplast | - | genemark_Scaffold_907-abinit-gene-0.5 | -
thiamin phosphatase | H2O + Thiamin monophosphate → Phosphate + Thiamin | chloroplast | - | - | -
thiaminase | H2O + Thiamin → H+ + 4-Methyl-5-(2-hydroxyethyl)-thiazole + 4-Amino-5-hydroxymethyl-2-methylpyrimidine | chloroplast | - | maker_Scaffold_643-augustus-gene-0.68 | -
hydroxymethylpyrimidine kinase (ATP) | ATP + 4-Amino-5-hydroxymethyl-2-methylpyrimidine → ADP + H+ + 4-Amino-2-methyl-5-phosphomethylpyrimidine | chloroplast | - | genemark_Scaffold_907-abinit-gene-0.5 | -
phosphomethylpyrimidine kinase | ATP + 4-Amino-2-methyl-5-phosphomethylpyrimidine → ADP + 2-Methyl-4-amino-5-hydroxymethylpyrimidine diphosphate | chloroplast | - | genemark_Scaffold_907-abinit-gene-0.5 | -
thiamine-phosphate diphosphorylase (4-Methyl-5-(2-phosphoethyl)thiazole using) | 2-Methyl-4-amino-5-hydroxymethylpyrimidine diphosphate + 4-Methyl-5-(2-phosphoethyl)-thiazole → Diphosphate + Thiamin monophosphate | chloroplast | - | genemark_Scaffold_907-abinit-gene-0.5 | -
hydroxyethylthiazole kinase | ATP + 4-Methyl-5-(2-hydroxyethyl)-thiazole → ADP + H+ + 4-Methyl-5-(2-phosphoethyl)-thiazole | chloroplast | - | augustus_masked_Scaffold_369-abinit-gene-0.5 | -
cysteine---tRNA ligase | ATP + L-Cysteine + tRNA(Cys) → AMP + L-Cysteinyl-tRNA(Cys) + Diphosphate | cytoplasm | - | maker_Scaffold_25-augustus-gene-0.62 or genemark_Scaffold_54-abinit-gene-0.48 | -
Acetyl-CoA:acetyl-CoA C-acetyltransferase | Acetoacetyl-CoA + CoA ⇌ 2 Acetyl-CoA | glyoxysome | - | genemark_Scaffold_467-abinit-gene-0.7 | -
Octanoyl-CoA:acetyl-CoA C-acyltransferase | 3-Oxodecanoyl-CoA + CoA ⇌ Acetyl-CoA + Octanoyl-CoA (n-C8:0CoA) | glyoxysome | - | maker_Scaffold_53-snap-gene-0.110 | -
Decanoyl-CoA:acetyl-CoA C-acyltransferase | 3-Oxododecanoyl-CoA + CoA ⇌ Acetyl-CoA + Decanoyl-CoA (n-C10:0CoA) | glyoxysome | - | maker_Scaffold_53-snap-gene-0.110 | -
Lauroyl-CoA:acetyl-CoA C-acyltransferase | 3-Oxotetradecanoyl-CoA + CoA ⇌ Acetyl-CoA + Dodecanoyl-CoA (n-C12:0CoA) | glyoxysome | - | maker_Scaffold_53-snap-gene-0.110 | -
myristoyl-CoA:acetylCoA C-myristoyltransferase | 3-Oxohexadecanoyl-CoA + CoA ⇌ Acetyl-CoA + Tetradecanoyl-CoA (n-C14:0CoA) | glyoxysome | - | maker_Scaffold_53-snap-gene-0.110 | -
malate synthase, glyoxysomal | Acetyl-CoA + Glyoxylate + H2O → CoA + H+ + L-Malate | glyoxysome | - | - | -
malate dehydrogenase (NAD) | H+ + NADH + Oxaloacetate ⇌ L-Malate + NAD+ | glyoxysome | - | maker_Scaffold_33-augustus-gene-0.119 | -
citrate synthase, glyoxysomal | Acetyl-CoA + H2O + Oxaloacetate → Citrate + CoA + H+ | glyoxysome | - | maker_Scaffold_496-augustus-gene-0.54 | -
Linoleic acid:CoA ligase (AMP-forming) | ATP + CoA + linoleic acid (all cis C18:2) n-6 → AMP + linoleic coenzyme A + Diphosphate | cytoplasm | - | augustus_masked_Scaffold_1561-abinit-gene-0.1 or maker_Scaffold_1111-augustus-gene-0.38 or maker_Scaffold_255-augustus-gene-0.122 | -
Linoleoyl-CoA, hydrogen-donor:oxygen oxidoreductase | H+ + linoleic coenzyme A + NADH + O2 → 2 H2O + gamma-linolenoyl-CoA + NAD+ | cytoplasm | - | maker_Scaffold_1346-augustus-gene-0.80 or maker_Scaffold_978-augustus-gene-0.11 | -
alpha-Linolenic acid:CoA ligase (AMP-forming) | ATP + CoA + alpha-Linolenic acid, C18:3, n-3 → AMP + alpha-Linolenoyl-CoA + Diphosphate | cytoplasm | - | augustus_masked_Scaffold_1561-abinit-gene-0.1 or maker_Scaffold_1111-augustus-gene-0.38 or maker_Scaffold_255-augustus-gene-0.122 | -
gamma-Linolenic acid:CoA ligase (AMP-forming) | ATP + CoA + gamma-linolenic acid → AMP + gamma-linolenoyl-CoA + Diphosphate | cytoplasm | - | augustus_masked_Scaffold_1561-abinit-gene-0.1 or maker_Scaffold_1111-augustus-gene-0.38 or maker_Scaffold_255-augustus-gene-0.122 | -
2-Amino-4-hydroxy-6-(D-erythro-1,2,3-trihydroxypropyl)-7,8-dihydropteridine glycolaldehyde-lyase | 2-Amino-4-hydroxy-6-(D-erythro-1,2,3-trihydroxypropyl)-7,8-dihydropteridine ⇌ 2-Amino-4-hydroxy-6-hydroxymethyl-7,8-dihydropteridine + Glycolaldehyde | cytoplasm | - | maker_Scaffold_1351-augustus-gene-0.52 | -
ATP:D-mannose 6-phosphotransferase | ATP + D-Mannose → ADP + H+ + D-Mannose 6-phosphate | cytoplasm | - | maker_Scaffold_772-augustus-gene-0.100 | -
D-Mannose 6-phosphate 1,6-phosphomutase | D-Mannose 6-phosphate ⇌ D-mannose 1-phosphate | cytoplasm | - | genemark_Scaffold_198-abinit-gene-0.37 | -
GTP:alpha-D-mannose-1-phosphate guanylyltransferase | GTP + H+ + D-mannose 1-phosphate → GDP-D-mannose + Diphosphate | cytoplasm | - | genemark_Scaffold_1008-abinit-gene-0.11 | -
GDP-D-mannose 3, 5-epimerase | GDP-D-mannose ⇌ gdpgal-L | cytoplasm | - | genemark_Scaffold_2617-abinit-gene-0.1 | -
GDP-L-galactose phosphorylase | Phosphate + gdpgal-L ⇌ GDP + H+ + gal1p-L | cytoplasm | - | maker_Scaffold_459-augustus-gene-0.181 | -
L-galactose 1-phosphate phosphatase | H2O + gal1p-L ⇌ Phosphate + gal-L | cytoplasm | - | maker_Scaffold_240-augustus-gene-0.238 | -
L-galactose dehydrogenase | NAD+ + gal-L ⇌ H+ + NADH + gal14l-L | cytoplasm | - | maker_Scaffold_944-augustus-gene-0.60 | -
L-galactono-1,4-lactone dehydrogenase | gal14l-L + 2 ficytc ⇌ 3 H+ + ascb-L + 2 focytc | cytoplasm | - | maker_Scaffold_1023-augustus-gene-0.39 | -
glutathione-disulfide reductase (NADP) | Oxidized glutathione + H+ + NADPH → 2 Reduced glutathione + NADP+ | cytoplasm | - | maker_Scaffold_371-augustus-gene-0.139 | -
(R)-Lactaldehyde:NAD+ oxidoreductase (glutathione-formylating) | Reduced glutathione + (R)-Lactaldehyde + NAD+ → H+ + (R)-S-Lactoylglutathione + NADH | cytoplasm | - | genemark_Scaffold_2249-abinit-gene-0.9 | -
glutathione-disulfide reductase (NADP), chloroplast | Oxidized glutathione + H+ + NADPH → 2 Reduced glutathione + NADP+ | chloroplast | - | maker_Scaffold_371-augustus-gene-0.139 | -
glutathione-disulfide reductase (NADP), mitochondria | Oxidized glutathione + H+ + NADPH → 2 Reduced glutathione + NADP+ | mitochondrion | - | maker_Scaffold_371-augustus-gene-0.139 | -
long-chain acyl-CoA synthetase (18:1(9Z)) | ATP + CoA + octadecenoate (18:1(9Z)) → AMP + (9Z)-octadecenoyl-coa + Diphosphate | cytoplasm | - | genemark_Scaffold_2156-abinit-gene-0.5 or maker_Scaffold_1111-augustus-gene-0.38 or augustus_masked_Scaffold_1561-abinit-gene-0.1 or maker_Scaffold_255-augustus-gene-0.122 | -
glycine---tRNA ligase | ATP + Glycine + tRNA(Gly) → AMP + Glycyl-tRNA(Gly) + Diphosphate | cytoplasm | - | genemark_Scaffold_1359-abinit-gene-0.9 | -
serine---tRNA ligase | ATP + L-Serine + tRNA(Ser) → AMP + Diphosphate + L-Seryl-tRNA(Ser) | cytoplasm | - | maker_Scaffold_792-snap-gene-0.34 or maker_Scaffold_238-augustus-gene-0.41 | -
threonine---tRNA ligase | ATP + L-Threonine + tRNA(Thr) → AMP + Diphosphate + L-Threonyl-tRNA(Thr) | cytoplasm | - | maker_Scaffold_1295-snap-gene-0.7 or maker_Scaffold_568-snap-gene-0.95 | -
threonine---tRNA ligase, mitochondria | ATP + L-Threonine + tRNA(Thr) → AMP + H+ + Diphosphate + L-Threonyl-tRNA(Thr) | mitochondrion | - | maker_Scaffold_568-snap-gene-0.95 | -
glyceraldehyde-3-phosphate dehydrogenase (phosphorylating) | 3-Phospho-D-glyceroyl phosphate + H+ + NADH → D-glyceraldehyde 3-phosphate + NAD+ + Phosphate | cytoplasm | - | genemark_Scaffold_1605-abinit-gene-0.9 or maker_Scaffold_1250-snap-gene-0.71 or maker_Scaffold_5-augustus-gene-0.183 | -
ATP citrate synthase | ATP + Citrate + CoA → Acetyl-CoA + ADP + Oxaloacetate + Phosphate | cytoplasm | - | genemark_Scaffold_129-abinit-gene-0.9 and maker_Scaffold_609-augustus-gene-0.69 | -
Formyltetrahydrofolate deformylase | 10-Formyltetrahydrofolate + H2O → Formate + H+ + 5,6,7,8-Tetrahydrofolate | cytoplasm | - | augustus_masked_Scaffold_1111-abinit-gene-0.3 | -
Formate dehydrogenase | Formate + NAD+ ⇌ CO2 + NADH | cytoplasm | - | maker_Scaffold_469-augustus-gene-0.44 | -
(S)-2-hydroxy-acid oxidase | Glycolate + O2 → Glyoxylate + Hydrogen peroxide | glyoxysome | - | genemark_Scaffold_1773-abinit-gene-0.7 | -
alanine---glyoxylate aminotransferase, glyoxysome | L-Alanine + Glyoxylate → Glycine + Pyruvate | glyoxysome | - | maker_Scaffold_649-augustus-gene-0.56 | -
glycine:oxygen oxidoreductase, D-amino-acid oxidase | Glycine + H2O + O2 → Glyoxylate + Hydrogen peroxide + Ammonium | glyoxysome | - | maker_Scaffold_1512-augustus-gene-0.87 | -
aldehyde dehydrogenase (NAD+), Imidazole-4-acetate forming | H2O + Imidazole-4-acetaldehyde + NAD+ → 2 H+ + Imidazole-4-acetate + NADH | cytoplasm | - | genemark_Scaffold_1312-abinit-gene-0.9 or maker_Scaffold_609-augustus-gene-0.65 | -
histidine---tRNA ligase | ATP + L-Histidine + tRNA(His) → AMP + L-Histidyl-tRNA(His) + Diphosphate | cytoplasm | - | maker_Scaffold_688-augustus-gene-0.101 | -
D-myo-Inositol 1,3,4,5-tetrakisphosphate 5-phosphohydrolase | H2O + 1D-myo-Inositol 1,3,4,5-tetrakisphosphate → 1D-myo-Inositol 1,3,4-trisphosphate + Phosphate | cytoplasm | - | genemark_Scaffold_1794-abinit-gene-0.2 or maker_Scaffold_2665-augustus-gene-0.24 | -
ATP:1D-myo-inositol-1,3,4-trisphosphate 6-phosphotransferase | ATP + 1D-myo-Inositol 1,3,4-trisphosphate → ADP + H+ + 1D-myo-Inositol 1,3,4,6-tetrakisphosphate | cytoplasm | - | genemark_Scaffold_1014-abinit-gene-0.15 | -
D-myo-Inositol 1,3,4-trisphosphate 1-phosphohydrolase | H2O + 1D-myo-Inositol 1,3,4-trisphosphate → 1D-myo-Inositol 3,4-bisphosphate + Phosphate | cytoplasm | - | maker_Scaffold_240-augustus-gene-0.238 | -
D-myo-Inositol-3,4-bisphosphate 4-phosphohydrolase | H2O + 1D-myo-Inositol 3,4-bisphosphate → 1D-myo-Inositol 3-phosphate + Phosphate | cytoplasm | - | - | -
D-myo-Inositol-1,4,5-trisphosphate 5-phosphohydrolase | H2O + 1D-myo-Inositol 1,4,5-trisphosphate → 1D-myo-Inositol 1,4-bisphosphate + Phosphate | cytoplasm | - | - | -
D-myo-Inositol-1,4-bisphosphate 1-phosphohydrolase | H2O + 1D-myo-Inositol 1,4-bisphosphate → 1D-myo-Inositol 4-phosphate + Phosphate | cytoplasm | - | maker_Scaffold_240-augustus-gene-0.238 | -
methylmalonate-semialdehyde dehydrogenase (acylating) | CoA + Malonate semialdehyde + NAD+ → Acetyl-CoA + CO2 + NADH | mitochondrion | - | genemark_Scaffold_1312-abinit-gene-0.9 | -
homocitrate synthase | Acetyl-CoA + H2O + 2-Oxoglutarate → CoA + H+ + hmcit-L | mitochondrion | - | - | -
(R)-2-hydroxybutane-1,2,4-tricarboxylate hydro-lyase | hmcit-L ⇌ H2O + hcaco | mitochondrion | - | maker_Scaffold_571-snap-gene-0.88 | -
Homoisocitrate hydro-lyase | H2O + hcaco ⇌ hisocit | mitochondrion | - | maker_Scaffold_571-snap-gene-0.88 | -
homoisocitrate:NAD+ oxidoreductase (decarboxylating) | NAD+ + hisocit → CO2 + NADH + 2oxad | mitochondrion | - | maker_Scaffold_395-augustus-gene-0.52 | -
diaminopimelate epimerase | LL-2,6-Diaminoheptanedioate ⇌ meso-2,6-Diaminoheptanedioate | cytoplasm | - | maker_Scaffold_1307-augustus-gene-0.9 | -
lysine---tRNA ligase | ATP + L-Lysine + tRNA(Lys) → AMP + H+ + L-Lysine-tRNA (Lys) + Diphosphate | mitochondrion | - | - | -
methylamine:oxygen oxidoreductase (deaminating) (copper-containing) | H2O + Methylamine + O2 ⇌ Formaldehyde + Hydrogen peroxide + Ammonium | cytoplasm | - | maker_Scaffold_243-augustus-gene-0.221 | -
acireductone synthase, phosphate forming | 2-Hydroxy-3-keto-5-methylthiopentenyl-1-phosphate + H2O → 1,2-Dihydroxy-5-(methylthio)pent-1-en-3-one + Phosphate | cytoplasm | - | maker_Scaffold_127-snap-gene-0.84 | -
acireductone dioxygenase, CO forming | 1,2-Dihydroxy-5-(methylthio)pent-1-en-3-one + O2 → 3-(Methylthio)propionic acid + Carbon monoxide + Formate + H+ | cytoplasm | - | maker_Scaffold_1114-augustus-gene-0.43 | -
S-methyl-5-thioribose kinase | 5-Methylthio-D-ribose + ATP → 5-Methylthio-5-deoxy-D-ribose 1-phosphate + ADP + H+ | cytoplasm | - | genemark_Scaffold_875-abinit-gene-0.66 | -
ATP:NAD+ 2'-phosphotransferase | ATP + NAD+ → ADP + H+ + NADP+ | cytoplasm | - | genemark_Scaffold_273-abinit-gene-0.31 or maker_Scaffold_176-augustus-gene-0.183 or genemark_Scaffold_1821-abinit-gene-0.8 | -
NADP+ 2'-phosphohydrolase | NAD+ + Phosphate → H2O + NADP+ | cytoplasm | - | - | -
nicotinamide amidohydrolase | H2O + Nicotinamide → Nicotinate + Ammonium | cytoplasm | - | maker_Scaffold_89-augustus-gene-1.274 | -
nicotinamide ribonucleotide phosphohydrolase | H2O + NMN → Phosphate + N-Ribosylnicotinamide | cytoplasm | - | augustus_masked_Scaffold_602-abinit-gene-0.2 or genemark_Scaffold_1268-abinit-gene-0.5 or maker_Scaffold_53-augustus-gene-0.100 | -
acetamidase | acetamide + H2O → Acetate + H+ + Ammonium | cytoplasm | - | genemark_Scaffold_528-abinit-gene-0.9 or genemark_Scaffold_888-abinit-gene-0.36 or genemark_Scaffold_89-abinit-gene-1.79 | -
10-formyltetrahydrofolate:NADP+ oxidoreductase | 10-Formyltetrahydrofolate + H2O + NADP+ → CO2 + H+ + NADPH + 5,6,7,8-Tetrahydrofolate | cytoplasm | - | genemark_Scaffold_1312-abinit-gene-0.9 or maker_Scaffold_609-augustus-gene-0.65 | -
ATP:dephospho-CoA 3'-phosphotransferase | ATP + Dephospho-CoA → ADP + CoA + H+ | cytoplasm | - | genemark_Scaffold_1163-abinit-gene-0.18 | -
ATP:pantothenate 4'-phosphotransferase | ATP + (R)-Pantothenate → D-4'-Phosphopantothenate + ADP + H+ | cytoplasm | - | maker_Scaffold_352-augustus-gene-0.100 or maker_Scaffold_45-snap-gene-0.20 | -
4'-Phosphopantothenate:L-cysteine ligase | D-4'-Phosphopantothenate + ATP + L-Cysteine → N-((R)-4-Phosphopantothenoyl)-L-cysteine + AMP + H+ + Diphosphate | cytoplasm | - | augustus_masked_Scaffold_1048-abinit-gene-0.1 | -
Pantoate:NADP+ 2-oxidoreductase, mitochondria | NADP+ + (R)-Pantoate ⇌ 2-Dehydropantoate + H+ + NADPH | mitochondrion | - | - | -
phosphogluconate dehydrogenase | 6-Phospho-D-gluconate + NADP+ → CO2 + NADPH + D-Ribulose 5-phosphate | cytoplasm | - | augustus_masked_Scaffold_38-abinit-gene-0.2 | -
Anthranilate synthase, ammonia | chorismate + Ammonium → Anthranilate + H+ + H2O + Pyruvate | chloroplast | - | genemark_Scaffold_552-abinit-gene-0.17 | -
malate dehydrogenase (oxaloacetate decarboxylating) (NADP+) | L-Malate + NADP+ ⇌ CO2 + NADPH + Pyruvate | chloroplast | - | augustus_masked_Scaffold_421-abinit-gene-0.2 or maker_Scaffold_1352-snap-gene-0.52 or maker_Scaffold_2411-augustus-gene-0.14 or maker_Scaffold_352-augustus-gene-0.86 | -
L-glutamine:pyruvate aminotransferase | L-Glutamine + Pyruvate ⇌ 2oglutm + ala-L | chloroplast | - | genemark_Scaffold_44-abinit-gene-0.28 | -
2-oxoglutaramate amidohydrolase | H2O + 2oglutm → Ammonium + 2-Oxoglutarate | chloroplast | - | maker_Scaffold_1288-snap-gene-0.24 | -
8-amino-7-oxononanoate synthase (pimeloyl-ACP using) | ala-L + Pimeloyl-[acyl-carrier protein] → acyl carrier protein + CO2 + 8-Amino-7-oxononanoate | chloroplast | - | genemark_Scaffold_76-abinit-gene-0.46 or maker_Scaffold_649-snap-gene-0.62 | -
adenosylmethionine-8-amino-7-oxononanoate transaminase | S-Adenosyl-L-methionine + 8-Amino-7-oxononanoate → S-Adenosyl-4-methylthio-2-oxobutanoate + 7,8-Diaminononanoate | chloroplast | - | genemark_Scaffold_76-abinit-gene-0.48 | -
dethiobiotin synthase | ATP + CO2 + 7,8-Diaminononanoate → ADP + 3 H+ + Phosphate + Dethiobiotin | chloroplast | - | genemark_Scaffold_76-abinit-gene-0.48 | -
Biotin synthase | S-Adenosyl-L-methionine + Dethiobiotin + Sulfur → H+ + L-Methionine + 5-Deoxyadenosine + Biotin | chloroplast | - | GL433843.1.181 | -
biotin-[acetyl-CoA-carboxylase] ligase | ATP + Biotin → Diphosphate + Biotinyl-5-AMP | chloroplast | - | maker_Scaffold_95-snap-gene-0.67 and maker_Scaffold_752-augustus-gene-0.16 | -
holocarboxylase synthestase (biotin protein ligase) | Biotinyl-5-AMP + Apocarboxlase → AMP + Holo-[carboxylase] + 2 H+ | chloroplast | - | maker_Scaffold_95-snap-gene-0.67 and maker_Scaffold_752-augustus-gene-0.16 | -
Prephenate dehydratase | H+ + Prephenate → CO2 + H2O + Phenylpyruvate | cytoplasm | - | - | -
Prephenate:NAD+ oxidoreductase(decarboxylating) | NAD+ + Prephenate → 3-(4-Hydroxyphenyl)pyruvate + CO2 + NADH | chloroplast | - | - | -
tryptophan---tRNA ligase | ATP + tRNA(Trp) + L-Tryptophan → AMP + Diphosphate + L-Tryptophanyl-tRNA(Trp) | cytoplasm | - | maker_Scaffold_596-augustus-gene-0.37 | -
tyrosine---tRNA ligase | ATP + tRNA(Tyr) + L-Tyrosine → AMP + Diphosphate + L-Tyrosyl-tRNA(Tyr) | cytoplasm | - | maker_Scaffold_596-augustus-gene-0.37 | -
arginine decarboxylase, mitochondrial | L-Arginine + H+ → Agmatine + CO2 | mitochondrion | - | maker_Scaffold_698-snap-gene-0.29 | -
3-hydroxyisobutyryl-CoA hydrolase | 3-Hydroxypropionyl-CoA + H2O → 3-Hydroxypropanoate + CoA + H+ | cytoplasm | - | maker_Scaffold_143-augustus-gene-0.221 | -
3-Hydroxypropionyl-CoA hydro-lyase, mitochondria | 3-Hydroxypropionyl-CoA ⇌ H2O + Propenoyl-CoA | mitochondrion | - | maker_Scaffold_23-augustus-gene-0.68 or maker_Scaffold_1108-snap-gene-0.33 or maker_Scaffold_90-augustus-gene-0.15 or maker_Scaffold_805-augustus-gene-0.120 | -
Propanoate:CoA ligase (AMP-forming), cytosol | ATP + CoA + Propionate (n-C3:0) → AMP + Propanoyl-CoA + Diphosphate | cytoplasm | - | maker_Scaffold_119-augustus-gene-0.91 | -
N6-(1,2-dicarboxyethyl)AMP AMP-lyase (fumarate-forming) | N6-(1,2-Dicarboxyethyl)-AMP → AMP + Fumarate | cytoplasm | - | maker_Scaffold_690-augustus-gene-0.44 | -
adenylate cyclase | ATP → cAMP + Diphosphate | cytoplasm | - | - | -
adenosine 3',5'-phosphate 5'-nucleotidohydrolase | cAMP + H2O → AMP + H+ | cytoplasm | - | maker_Scaffold_123-augustus-gene-0.216 | -
adenosine kinase, mitochondria | Adenosine + ATP → ADP + AMP + H+ | mitochondrion | - | maker_Scaffold_85-augustus-gene-0.54 | -
ADP-apyrase | ADP + H2O → AMP + H+ + Phosphate | cytoplasm | - | genemark_Scaffold_651-abinit-gene-0.33 | -
AMP-5'-nucleotidase | AMP + H2O → Adenosine + Phosphate | cytoplasm | - | maker_Scaffold_336-augustus-gene-0.62 or maker_Scaffold_1250-snap-gene-0.72 | -
AMP deaminase | AMP + H+ + H2O → IMP + Ammonium | cytoplasm | - | maker_Scaffold_1254-snap-gene-0.51 | -
ADP-ribose diphosphatase | ADPribose + H2O → AMP + 2 H+ + alpha-D-Ribose 5-phosphate | cytoplasm | - | maker_Scaffold_111-augustus-gene-0.47 | -
ribose-phosphate diphosphokinase | ATP + alpha-D-Ribose 5-phosphate → AMP + H+ + 5-Phospho-alpha-D-ribose 1-diphosphate | cytoplasm | - | genemark_Scaffold_593-abinit-gene-0.22 or genemark_Scaffold_565-abinit-gene-0.15 | -
allantoate amidinohydrolase (decarboxylating) | Allantoate + H+ + H2O → CO2 + Ammonium + Ureidoglycine | mitochondrion | - | maker_Scaffold_311-snap-gene-0.79 | -
ATP:AMP phosphotransferase | AMP + ATP → 2 ADP | cytoplasm | - | genemark_Scaffold_822-abinit-gene-0.6 | -
ATP:AMP phosphotransferase, mitochondria | AMP + ATP → 2 ADP | mitochondrion | - | genemark_Scaffold_822-abinit-gene-0.6 | -
ATP:dAMP phosphotransferase | ATP + dAMP → ADP + dADP | cytoplasm | - | genemark_Scaffold_822-abinit-gene-0.6 | -
ATP:GDP phosphotransferase | ATP + GDP → ADP + GTP | cytoplasm | - | maker_Scaffold_431-augustus-gene-0.25 | -
ATP:IDP phosphotransferase, mitochondria | ATP + IDP → ADP + ITP | mitochondrion | - | maker_Scaffold_431-augustus-gene-0.25 | -
ATP phosphohydrolase | ATP + H2O → ADP + H+ + Phosphate | cytoplasm | - | maker_Scaffold_755-augustus-gene-0.60 or maker_Scaffold_900-augustus-gene-0.32 or genemark_Scaffold_651-abinit-gene-0.33 | -
2'-Deoxyadenosine 5'-monophosphate phosphohydrolase | dAMP + H2O ⇌ Deoxyadenosine + Phosphate | cytoplasm | - | maker_Scaffold_336-augustus-gene-0.62 or maker_Scaffold_1250-snap-gene-0.72 | -
adenosine deaminase | Deoxyadenosine + H+ + H2O → Deoxyinosine + Ammonium | cytoplasm | - | maker_Scaffold_1254-snap-gene-0.51 | -
guanosine-3',5'-bis(diphosphate) 3'-diphosphatase | H2O + Guanosine 3',5'-bis(diphosphate) ⇌ GDP + Diphosphate | cytoplasm | - | maker_Scaffold_84-snap-gene-0.113 or maker_Scaffold_84-augustus-gene-0.105 | -
GDP-apyrase | GDP + H2O → GMP + H+ + Phosphate | cytoplasm | - | genemark_Scaffold_651-abinit-gene-0.33 | -
GMP synthase (glutamine-hydrolysing), mitochondria | ATP + L-Glutamine + H2O + Xanthosine 5'-phosphate → AMP + L-Glutamate + GMP + 4 H+ + Diphosphate | mitochondrion | - | maker_Scaffold_472-augustus-gene-0.38 | -
GTP-apyrase | GTP + H2O → GDP + H+ + Phosphate | cytoplasm | - | genemark_Scaffold_651-abinit-gene-0.33 | -
GTP:pyruvate 2-O-phosphotransferase, Cytosol | GDP + H+ + Phosphoenolpyruvate → GTP + Pyruvate | cytoplasm | - | maker_Scaffold_138-augustus-gene-0.87 | -
nucleoside-diphosphate kinase, mitochondria | ATP + dADP → ADP + dATP | mitochondrion | - | maker_Scaffold_431-augustus-gene-0.25 | -
nucleoside-triphosphate diphosphatase (GTP) | GTP + H2O → GMP + H+ + Diphosphate | cytoplasm | - | - | -
nucleoside-triphosphate diphosphatase (XTP) | H2O + XTP → H+ + Diphosphate + Xanthosine 5'-phosphate | cytoplasm | - | - | -
ribosylpyrimidine nucleosidase | Guanosine + H2O → Guanine + D-Ribose | cytoplasm | - | genemark_Scaffold_851-abinit-gene-0.10 | -
ATP:CDP phosphotransferase, mitochondria | ATP + CDP → ADP + CTP | mitochondrion | - | maker_Scaffold_431-augustus-gene-0.25 or maker_Scaffold_1758-augustus-gene-0.14 | -
ATP:CMP phosphotransferase | ATP + CMP → ADP + CDP | cytoplasm | - | maker_Scaffold_123-augustus-gene-0.233 | -
ATP:dCDP phosphotransferase, mitochondria | ATP + dCDP → ADP + dCTP | mitochondrion | - | maker_Scaffold_431-augustus-gene-0.25 or maker_Scaffold_1758-augustus-gene-0.14 | -
ATP:dTDP phosphotransferase, mitochondria | ATP + dTDP → ADP + dTTP | mitochondrion | - | maker_Scaffold_431-augustus-gene-0.25 or maker_Scaffold_1758-augustus-gene-0.14 | -
ATP:dUDP phosphotransferase, mitochondria | ATP + dUDP → ADP + dUTP | mitochondrion | - | maker_Scaffold_431-augustus-gene-0.25 or maker_Scaffold_1758-augustus-gene-0.14 | -
ATP:UDP phosphotransferase | ATP + UDP → ADP + UTP | cytoplasm | - | maker_Scaffold_431-augustus-gene-0.25 or maker_Scaffold_1758-augustus-gene-0.14 | -
UTP:ammonia ligase (ADP-forming) | ATP + Ammonium + UTP → ADP + CTP + 2 H+ + Phosphate | cytoplasm | - | maker_Scaffold_835-augustus-gene-0.87 | -
UTP phosphohydrolase | H2O + UTP → H+ + Phosphate + UDP | cytoplasm | - | genemark_Scaffold_651-abinit-gene-0.33 | -
Uridine triphosphate pyrophosphohydrolase | H2O + UTP → H+ + Diphosphate + UMP | cytoplasm | - | - | -
Uridine 5'-monophosphate phosphohydrolase | H2O + UMP → Phosphate + Uridine | cytoplasm | - | maker_Scaffold_336-augustus-gene-0.62 or maker_Scaffold_1250-snap-gene-0.72 | -
ATP:uridine 5'-phosphotransferase | ATP + Uridine → ADP + H+ + UMP | cytoplasm | - | maker_Scaffold_2053-augustus-gene-0.13 | -
GTP:uridine 5'-phosphotransferase | GTP + Uridine → GDP + H+ + UMP | cytoplasm | - | maker_Scaffold_2053-augustus-gene-0.13 | -
ITP:uridine 5'-phosphotransferase | ITP + Uridine → H+ + IDP + UMP | cytoplasm | - | maker_Scaffold_2053-augustus-gene-0.13 | -
ATP:IDP phosphotransferase | ATP + IDP → ADP + ITP | cytoplasm | - | maker_Scaffold_431-augustus-gene-0.25 | -
Inosine 5'-triphosphate pyrophosphohydrolase | H2O + ITP → H+ + IMP + Diphosphate | cytoplasm | - | - | -
ITP-apyrase | H+ + IDP + Phosphate → H2O + ITP | cytoplasm | - | genemark_Scaffold_651-abinit-gene-0.33 | -
UTP---glucose-1-phosphate uridylyltransferase | D-Glucose 1-phosphate + H+ + UTP → Diphosphate + UDP-glucose | cytoplasm | - | maker_Scaffold_564-augustus-gene-0.104 | -
UDP-glucose 4-epimerase | UDP-glucose ⇌ UDP-galactose | cytoplasm | - | maker_Scaffold_332-augustus-gene-0.52 | -
UDP-glucose 6-dehydrogenase | H2O + 2 NAD+ + UDP-glucose → 3 H+ + 2 NADH + UDP-D-glucuronate | cytoplasm | - | maker_Scaffold_431-augustus-gene-0.24 | -
UDP-glucuronate glucuronohydrolase | H2O + UDP-D-glucuronate → D-Glucuronate + H+ + UDP | cytoplasm | - | maker_Scaffold_1851-snap-gene-0.13 | -
UDP-glucuronate decarboxylase | H+ + UDP-D-glucuronate → CO2 + UDP-D-xylose | cytoplasm | - | maker_Scaffold_576-augustus-gene-0.91 | -
ATP:UDP phosphotransferase, mitochondria | ATP + UDP → ADP + UTP | mitochondrion | - | maker_Scaffold_431-augustus-gene-0.25 or maker_Scaffold_1758-augustus-gene-0.14 | -
Cytidine-5'-monophosphate phosphohydrolase | CMP + H2O → Cytidine + Phosphate | cytoplasm | - | maker_Scaffold_336-augustus-gene-0.62 or maker_Scaffold_1250-snap-gene-0.72 | -
ATP:cytidine 5'-phosphotransferase | ATP + Cytidine → ADP + CMP + H+ | cytoplasm | - | maker_Scaffold_2053-augustus-gene-0.13 | -
cytidine deaminase | Cytidine + H+ + H2O → Ammonium + Uridine | cytoplasm | - | maker_Scaffold_1493-augustus-gene-0.32 | -
Cytidine ribohydrolase | Cytidine + H2O → Cytosine + D-Ribose | cytoplasm | - | genemark_Scaffold_851-abinit-gene-0.10 | -
cytosine deaminase | Cytosine + H+ + H2O → Ammonium + Uracil | cytoplasm | - | genemark_Scaffold_1485-abinit-gene-0.5 or genemark_Scaffold_1020-abinit-gene-0.25 | -
GTP:cytidine 5'-phosphotransferase | Cytidine + GTP → CMP + GDP + H+ | cytoplasm | - | maker_Scaffold_2053-augustus-gene-0.13 | -
orotidine-5'-phosphate decarboxylase | H+ + Orotidine 5'-phosphate → CO2 + UMP | cytoplasm | - | genemark_Scaffold_756-abinit-gene-0.11 | -
UDP phosphohydrolase | H2O + UDP → H+ + Phosphate + UMP | cytoplasm | - | genemark_Scaffold_651-abinit-gene-0.33 | -
alcohol dehydrogenase (ethanol, NADP), chloroplast | Acetaldehyde + H+ + NADPH → Ethanol + NADP+ | chloroplast | - | genemark_Scaffold_52-abinit-gene-0.26 or maker_Scaffold_169-snap-gene-0.75 or maker_Scaffold_532-augustus-gene-0.59 | -
alcohol dehydrogenase (ethanol, NADP) | Acetaldehyde + H+ + NADPH → Ethanol + NADP+ | cytoplasm | - | genemark_Scaffold_52-abinit-gene-0.26 or maker_Scaffold_169-snap-gene-0.75 or maker_Scaffold_532-augustus-gene-0.59 | -
alcohol dehydrogenase (ethanol: NAD) | Acetaldehyde + H+ + NADH → Ethanol + NAD+ | cytoplasm | - | maker_Scaffold_532-augustus-gene-0.59 | -
alcohol dehydrogenase (ethanol: NAD), mitochondrial | Acetaldehyde + H+ + NADH → Ethanol + NAD+ | mitochondrion | - | maker_Scaffold_532-augustus-gene-0.59 | -
aldehyde dehydrogenase (acetaldehyde, NAD) | Acetaldehyde + H2O + NAD+ → Acetate + 2 H+ + NADH | cytoplasm | - | genemark_Scaffold_1312-abinit-gene-0.9 or maker_Scaffold_609-augustus-gene-0.65 | -
aldehyde dehydrogenase (acetaldehyde, NAD), mitochondrial | Acetaldehyde + H2O + NAD+ → Acetate + 2 H+ + NADH | mitochondrion | - | maker_Scaffold_1239-augustus-gene-0.38 | -
D-lactate dehydrogenase (cytochrome) | 2 Ferricytochrome c + D-Lactate → 2 Ferrocytochrome c + 2 H+ + Pyruvate | mitochondrion | - | (genemark_Scaffold_110-abinit-gene-0.9 and maker_Scaffold_395-augustus-gene-0.54) or (maker_Scaffold_364-augustus-gene-0.28 and maker_Scaffold_3-augustus-gene-0.192) or (genemark_Scaffold_110-abinit-gene-0.9 and maker_Scaffold_3-augustus-gene-0.192) | -
(R)-Lactaldehyde:NAD+ oxidoreductase | (R)-Lactaldehyde + NAD+ ⇌ H+ + Methylglyoxal + NADH | cytoplasm | - | maker_Scaffold_234-augustus-gene-0.197 | -
L-lactate dehydrogenase (cytochrome) | 2 Ferricytochrome c + L-Lactate → 2 Ferrocytochrome c + 2 H+ + Pyruvate | mitochondrion | - | maker_Scaffold_885-augustus-gene-0.77 and maker_Scaffold_3-augustus-gene-0.192 | -
L-Lactate dehydrogenase (ferricytochrome) | 2 Ferricytochrome c + L-Lactate → 2 Ferrocytochrome c + 2 H+ + Pyruvate | glyoxysome | - | maker_Scaffold_3-augustus-gene-0.192 and maker_Scaffold_885-augustus-gene-0.77 | -
sphinganine 1-phosphate aldolase | Sphinganine 1-phosphate → Ethanolamine phosphate + Hexadecanal | cytoplasm | - | genemark_Scaffold_846-abinit-gene-0.38 | -
sphingosine kinase | ATP + Sphingosine → ADP + H+ + Sphingosine 1-phosphate | cytoplasm | - | snap_masked_Scaffold_394-abinit-gene-0.35 or snap_masked_Scaffold_394-abinit-gene-0.18 | -
trehalose-phosphatase | H2O + alpha,alpha'-Trehalose 6-phosphate → Phosphate + Trehalose | cytoplasm | - | maker_Scaffold_1236-augustus-gene-0.34 or maker_Scaffold_76-snap-gene-0.289 | -
isocitrate dehydrogenase (NAD) | Isocitrate + NAD+ → 2-Oxoglutarate + CO2 + NADH | mitochondrion | - | maker_Scaffold_395-augustus-gene-0.52 | -
L-tryptophan:oxygen 2,3-oxidoreductase (decyclizing) | O2 + L-Tryptophan → L-Formylkynurenine | cytoplasm | - | - | -
allophanate hydrolase | Allophanate + 3 H+ + H2O → 2 CO2 + 2 Ammonium | cytoplasm | - | maker_Scaffold_1936-snap-gene-0.28 | -
dihydroxy-acid dehydratase | (R)-2,3-Dihydroxy-3-methylpentanoate → (S)-3-Methyl-2-oxopentanoate + H2O | cytoplasm | - | maker_Scaffold_449-augustus-gene-0.26 | -
dihydroxy-acid dehydratase, 3-Methyl-2-oxobutanoate | (R)-2,3-Dihydroxy-3-methylbutanoate → 3-Methyl-2-oxobutanoate + H2O | cytoplasm | - | maker_Scaffold_449-augustus-gene-0.26 | -
ketol-acid reductoisomerase, (R)-2,3-Dihydroxy-3-methylpentanoate forming | (R)-3-Hydroxy-3-methyl-2-oxopentanoate + H+ + NADPH → (R)-2,3-Dihydroxy-3-methylpentanoate + NADP+ | chloroplast | - | maker_Scaffold_246-augustus-gene-0.99 | -
ketol-acid reductoisomerase,  3-Hydroxy-3-methyl-2-oxobutanoic acid forming | (S)-2-Acetolactate ⇌ 3-Hydroxy-3-methyl-2-oxobutanoic acid | chloroplast | - | maker_Scaffold_246-augustus-gene-0.99 | -
ketol-acid reductoisomerase, (R)-2,3-Dihydroxy-3-methylbutanoate forming | 3-Hydroxy-3-methyl-2-oxobutanoic acid + H+ + NADPH → (R)-2,3-Dihydroxy-3-methylbutanoate + NADP+ | chloroplast | - | maker_Scaffold_246-augustus-gene-0.99 | -
dihydroxy-acid dehydratase, 3-Methyl-2-oxobutanoate, chloroplast | (R)-2,3-Dihydroxy-3-methylbutanoate → 3-Methyl-2-oxobutanoate + H2O | chloroplast | - | maker_Scaffold_449-augustus-gene-0.26 | -
leucine---tRNA ligase | ATP + L-Leucine + tRNA(Leu) → AMP + L-Leucyl-tRNA(Leu) + Diphosphate | cytoplasm | - | maker_Scaffold_1250-snap-gene-0.69 or maker_Scaffold_1606-snap-gene-0.29 | -
valine---tRNA ligase | ATP + tRNA(Val) + L-Valine → AMP + Diphosphate + L-Valyl-tRNA(Val) | cytoplasm | - | genemark_Scaffold_853-abinit-gene-0.11 or maker_Scaffold_1214-augustus-gene-0.73 | -
methylglutaconyl-coa hydratase | Hydroxymethylglutaryl-CoA ⇌ 3-Methylglutaconyl-CoA + H2O | mitochondrion | - | maker_Scaffold_555-augustus-gene-0.36 | -
Pyridoxamine-5'-phosphate phosphohydrolase | H2O + Pyridoxamine phosphate → Phosphate + Pyridoxamine | cytoplasm | - | genemark_Scaffold_803-abinit-gene-0.16 | -
serine racemase | L-Serine → ser-D | cytoplasm | - | maker_Scaffold_221-snap-gene-0.95 | - Closed in the default model.